A KEGG organism pathway
Organism: Pantoea vagans FDAARGOS_160 (Prokaryotes > Bacteria > Enterobacteria > Pantoea)
Projected from a reference pathway through KEGG orthologs, so not all of it need apply to this organism.

Genes:
  AL522_15830: flagellar hook-basal body complex protein FliE [K02408]
  AL522_15835: flagellar basal body M-ring protein FliF [K02409]
  AL522_15840: flagellar motor switch protein FliG [K02410]
  AL522_15845: flagellar assembly protein FliH [K02411]
  fliI (AL522_15850): flagellum-specific ATP synthase FliI [K02412; EC 7.4.2.8]
  fliJ (AL522_15855): flagella biosynthesis chaperone FliJ [K02413]
  AL522_15860: flagellar hook-length control protein FliK [K02414]
  AL522_15865: flagellar basal body-associated protein FliL [K02415]
  AL522_15870: flagellar motor switch protein FliM [K02416]
  AL522_15875: flagellar motor switch protein FliN [K02417]
  fliO (AL522_15880): flagellar biosynthetic protein FliO [K02418]
  fliP (AL522_15885): flagellar biosynthetic protein FliP [K02419]
  fliQ (AL522_15890): flagellar biosynthetic protein FliQ [K02420]
  fliR (AL522_15895): flagellar type III secretion system protein FliR [K02421]
  AL522_15550: flagellar protein FlhE [K03516]
  flhA (AL522_15555): flagellar biosynthesis protein FlhA [K02400]
  flhB (AL522_15560): flagellar type III secretion system protein FlhB [K02401]
  AL522_11715: flagellar basal body P-ring formation protein FlgA [K02386]
  AL522_11720: flagellar basal body rod protein FlgB [K02387]
  flgC (AL522_11725): flagellar basal body rod protein FlgC [K02388]
  AL522_11730: flagellar hook assembly protein FlgD [K02389]
  flgE (AL522_11735): flagellar hook protein FlgE [K02390]
  flgF (AL522_11740): flagellar basal body rod protein FlgF [K02391]
  flgG (AL522_11745): flagellar basal-body rod protein FlgG [K02392]
  AL522_11750: flagellar basal body L-ring protein FlgH [K02393]
  flgI (AL522_11755): flagellar basal body P-ring protein FlgI [K02394]
  flgJ (AL522_11760): flagellar assembly peptidoglycan hydrolase FlgJ [K02395]
  AL522_11765: flagellar hook-associated protein FlgK [K02396]
  flgL (AL522_11770): flagellar hook-filament junction protein FlgL [K02397]
  AL522_03250: flagellin [K02406]
  AL522_15745: flagellin FliC [K02406]
  AL522_15750: flagellar filament capping protein FliD [K02407]
  fliS (AL522_15755): flagella export chaperone FliS [K02422]
  AL522_15760: flagella biosynthesis regulatory protein FliT [K02423]
  motA (AL522_15615): flagellar motor stator protein MotA [K02556]
  AL522_15610: motility protein MotB [K02557]
  AL522_11710: anti-sigma-28 factor FlgM [K02398]
  AL522_11705: flagellar biosynthesis protein FlgN [K02399]
  AL522_15715: cystine ABC transporter substrate-binding protein [K02424]
  AL522_15725: flagella biosynthesis regulatory protein FliZ [K02425]
  AL522_20485: RNA polymerase sigma factor RpoD [K03086]
  AL522_15625: flagellar transcriptional regulator FlhD [K02403]
  AL522_15620: flagellar transcriptional regulator FlhC [K02402]
  AL522_06300: RNA polymerase sigma-54 factor [K03092]
  fliA (AL522_15730): RNA polymerase sigma factor FliA [K02405]

This pathway is Flagellar assembly - Pantoea vagans FDAARGOS_160.
KEGG pathway pagg02040
Class: Cellular Processes > Cell motility
